Cell Envelope Biosynthesis in an organism or community that the file does not name
Subsystem of minimal_trustworthy_baseline_v2_T0 (nk17111025-hub/ATCC23270-GEM), a genome-scale metabolic model of an organism or community that the file does not name. It holds 19 reactions.
The model file names no subsystems; reactions are grouped by the subsystem or pathway that their identifiers have in BiGG, VMH, KEGG or MetaCyc, so a group may be only a fragment of its pathway.

1. undecaprenyl-diphosphatase
   H2O + Undecaprenyl_diphosphate => H+ + Orthophosphate + Undecaprenyl_phosphate  (cytoplasm)

2. phospho-N-acetylmuramoyl-pentapeptide-transferase (meso-2,6-diaminopimelate), EC 2.7.8.13
   Undecaprenyl_phosphate + UDP-N-acetylmuramoyl-L-alanyl-D-glutamyl-meso-2,6-diaminopimeloyl-D-alanyl-D-alanine => UMP + Undecaprenyl-diphospho-N-acetylmuramoyl-L-alanyl-D-glutamyl-meso-2,6-diaminopimeloyl-D-alanyl-D-alanine  (cytoplasm)

3. D-alanine-D-alanine ligase, EC 6.3.2.4
   ATP + 2 D-Alanine <=> H+ + Orthophosphate + ADP + D-Alanyl-D-alanine  (cytoplasm)

4. trans-2-decenoyl-(acyl-carrier protein) isomerase
   2-trans-Decenoyl-ACP <=> 3-cis-Decenoyl-ACP  (cytoplasm)

5. phosphoglucosamine mutase, EC 5.4.2.10
   D-Glucosamine_1-phosphate <=> D-Glucosamine_6-phosphate  (cytoplasm)

6. glutamine-fructose-6-phosphate transaminase, EC 2.6.1.16
   L-Glutamine + beta-D-Fructose_6-phosphate <=> L-Glutamate + D-Glucosamine_6-phosphate  (cytoplasm)

7. glutamate racemase, EC 5.1.1.3
   L-Glutamate <=> D-Glutamate  (cytoplasm)

8. UDP-N-acetylmuramoylalanine--D-glutamate ligase, EC 6.3.2.9
   ATP + UDP-N-acetylmuramoyl-L-alanine + D-Glutamate <=> H+ + Orthophosphate + ADP + UDP-N-acetylmuramoyl-L-alanyl-D-glutamate  (cytoplasm)

9. UDP-N-acetylmuramoylalanyl-D-glutamate--2,6-diaminopimelate ligase, EC 6.3.2.13
   ATP + meso-2,6-Diaminoheptanedioate + UDP-N-acetylmuramoyl-L-alanyl-D-glutamate <=> H+ + Orthophosphate + ADP + UDP-N-acetylmuramoyl-L-alanyl-D-glutamyl-m-diaminopimelate  (cytoplasm)

10. glucosamine-1-phosphate N-acetyltransferase, EC 2.3.1.157, 2.3.1.4
   Acetyl-CoA + D-Glucosamine_1-phosphate => H+ + CoA + N-Acetyl-D-Glucosamine_1-phosphate  (cytoplasm)

11. UDP-N-acetylglucosamine diphosphorylase, EC 2.7.7.23
   H+ + UTP + N-Acetyl-D-Glucosamine_1-phosphate => Pyrophosphate + UDP-N-Acetyl-D-Glucosamine  (cytoplasm)

12. UDP-N-acetylglucosamine 1-carboxyvinyltransferase, EC 2.5.1.7
   Phosphoenolpyruvate + UDP-N-Acetyl-D-Glucosamine <=> Orthophosphate + UDP-N-acetyl-3-(1-carboxyvinyl)-D-glucosamine  (cytoplasm)

13. UDP-N-acetylmuramate dehydrogenase, EC 1.3.1.98
   NADP + UDP-N-acetylmuramate <=> H+ + NADPH + UDP-N-acetyl-3-(1-carboxyvinyl)-D-glucosamine  (cytoplasm)

14. GDP-D-mannose dehydratase, EC 4.2.1.47
   GDPmannose <=> H2O + GDP-4-Dehydro-6-deoxy-D-mannose  (cytoplasm)

15. UDP-N-acetylmuramate--alanine ligase, EC 6.3.2.8
   ATP + L-Alanine + UDP-N-acetylmuramate <=> H+ + Orthophosphate + ADP + UDP-N-acetylmuramoyl-L-alanine  (cytoplasm)

16. glucose-1-phosphate thymidylyltransferase, EC 2.7.7.24
   dTTP + alpha-D-Glucose_1-phosphate => Pyrophosphate + dTDP-Glucose  (cytoplasm)

17. dTDPglucose 4,6-dehydratase, EC 4.2.1.46
   dTDP-Glucose <=> H2O + dTDP-4-dehydro-6-deoxy-D-glucose  (cytoplasm)

18. dTDP-4-dehydrorhamnose reductase, EC 1.1.1.133
   H+ + NADPH + dTDP-4-Dehydro-6-deoxy-L-mannose => NADP + dTDP-L-Rhamnose  (cytoplasm)

19. UDPglucose 6-dehydrogenase, EC 1.1.1.22
   H2O + 2 NAD + UDPglucose <=> 3 H+ + 2 NADH + UDPglucuronate  (cytoplasm)